AGORA2 Akkermansia muciniphila ATCC BAA 835: Exchange/demand reaction
Organism: Akkermansia muciniphila ATCC BAA 835
138 reactions and 95 genes.

- ATP + H2O → ADP + H+ + phosphate in the cytosol. Demand for ATP, Cytosolic, no gene assigned. MetaNetX MNXR892.
- → DNA replication in the cytosol. DNA replication, encoded by 349741.23.peg.1519 and 349741.23.peg.1518 and 349741.23.peg.1928 and 349741.23.peg.959 and 349741.23.peg.435 and 349741.23.peg.1588 and 349741.23.peg.2211 and 349741.23.peg.713 and 349741.23.peg.1408 and 349741.23.peg.5 and 349741.23.peg.1448 and 349741.23.peg.966 and 349741.23.peg.53 and 349741.23.peg.15 and 349741.23.peg.160.
- → Protein biosynthesis in the cytosol. Protein biosynthesis, encoded by 349741.23.peg.942 and 349741.23.peg.1101 and 349741.23.peg.1102 and 349741.23.peg.1098 and 349741.23.peg.357 and 349741.23.peg.120 and 349741.23.peg.1218 and 349741.23.peg.1099 and 349741.23.peg.355 and 349741.23.peg.356 and 349741.23.peg.1687 and 349741.23.peg.808 and 349741.23.peg.2052 and 349741.23.peg.87 and 349741.23.peg.2370 and 349741.23.peg.559 and 349741.23.peg.362 and 349741.23.peg.350 and 349741.23.peg.1960 and 349741.23.peg.789 and 349741.23.peg.479 and 349741.23.peg.505 and 349741.23.peg.2371 and 349741.23.peg.2110 and 349741.23.peg.173 and 349741.23.peg.1685 and 349741.23.peg.1103 and 349741.23.peg.1150 and 349741.23.peg.1640 and 349741.23.peg.1457 and 349741.23.peg.353 and 349741.23.peg.1483 and 349741.23.peg.1458 and 349741.23.peg.1232 and 349741.23.peg.1844 and 349741.23.peg.1845 and 349741.23.peg.316 and 349741.23.peg.2517 and 349741.23.peg.506 and 349741.23.peg.358 and 349741.23.peg.1742 and 349741.23.peg.349 and 349741.23.peg.348 and 349741.23.peg.229 and 349741.23.peg.2499 and 349741.23.peg.352 and 349741.23.peg.1097 and 349741.23.peg.1100 and 349741.23.peg.255 and 349741.23.peg.1641 and 349741.23.peg.1621 and 349741.23.peg.2239 and 349741.23.peg.345 and 349741.23.peg.2111 and 349741.23.peg.1233 and 349741.23.peg.645 and 349741.23.peg.445 and 349741.23.peg.359 and 349741.23.peg.351 and 349741.23.peg.1953 and 349741.23.peg.504 and 349741.23.peg.1421 and 349741.23.peg.1231 and 349741.23.peg.2580 and 349741.23.peg.360 and 349741.23.peg.240 and 349741.23.peg.1823 and 349741.23.peg.121 and 349741.23.peg.321 and 349741.23.peg.1782 and 349741.23.peg.560.
- → RNA transcription in the cytosol. RNA transcription, encoded by 349741.23.peg.1940 and 349741.23.peg.1929 and 349741.23.peg.1482 and 349741.23.peg.1781 and 349741.23.peg.290 and 349741.23.peg.1228 and 349741.23.peg.697 and 349741.23.peg.1229 and 349741.23.peg.1133.
Boundary reactions, cytosol, leaves the system: 4-Hydroxy-benzyl alcohol; 5-Methylthio-D-ribose; S-Adenosyl-4-methylthio-2-oxobutanoate; glycolaldehyde; Biotin; cardiolipin (tetraoctadecanoyl, n-C18:0); cardiolipin (14-methyl-hexadecanoyl, anteiso-C17); cardiolipin (15-methyl-hexadecanoyl, iso-C17); 5-Deoxyadenosine; KDO(2)-lipid IV(A) with laurate; [ThiS protein].
Boundary reactions, extracellular space, both ways: (S)-propane-1,2-diol; meso-2,6-Diaminoheptanedioate; 4-Aminobutanoate; 4-Aminobenzoate; 5-Methyltetrahydrofolate; 7-Aminoclonazepam; protein-linked serine or threonine residue (O-glycosylation site); T antigen (core 1); Tn antigen; Acetate; Acetaldehyde; N-acetyl-D-galactosamine; N-acetyl-D-glucosamine; N-acetylneuraminate; L-alanyl-L-aspartate; L-alanyl-L-glutamine; L-alanyl-L-glutamate; L-alanylglycine; L-alanyl-L-histidine; L-alanyl-L-leucine; L-alanyl-L-threonine; 7-Amino Nitrozepam; Arbutin; L-asparagine; benzoate; Benzamide; calcium(2+); Cadmium; L-cysteinylglycine; Chloramphenicol; Chloride; Carbon dioxide; Co2+; Core 2; Core 3; Core 4; Core 5; Core 6; Core 7; Core 8; Cu2+; Clonazepam; disialyl-T antigen; Ethanol; F1alpha; Fe2+; Fe3+; Ferrichrome; Folate; Formate; D-Fructose; L-fucose; D-Galactose; galactitol; D-Glucosamine; D-glucose; L-glutamate; Glycyl-L-asparagine; Glycyl-L-aspartate; Glycerol; Gly-Cys; Glycyl-L-glutamine; Glycyl-L-glutamate; Glycylleucine; Glycyl-L-methionine; Glycylphenylalanine; Glycylproline; Glycyl-L-tyrosine; GlcNAc-alpha-1,4-Core 1; GlcNAc-alpha-1,4-Core 2; proton; Water; Hg2+; Indole; potassium; D-lactate; Lactulose; L-lysine; Maltose; D-Mannose; mannotriose (beta-1,4); L-methionine; L-methionyl-L-alanine; magnesium; Mn2+; D-Mannitol; Menaquinone 8; Nicotinate; Nitrosochloramphenicol; Ammonium; Nitrazepam, Benzalin, Neozepam; O2; Lead; p-Cresol; L-phenylalanine; Protoheme; hydrogenphosphate; Pimelate; Propionate; Diphosphate; Ubiquinone-8; R406; R788 (Fostamatinib); sialyl-T antigen; sialyl-Tn antigen; Salicin; D-glucitol; L-serine; sulfate; Spermidine; Succinate; Sucrose; 5,6,7,8-Tetrahydrofolate; L-threonine; Trehalose; uracil; aldehydo-D-xylose; Zinc.
Boundary reactions, cytosol, both ways: Produced biomass; Reduced glutathione; Sulfur; Siroheme; Thiocarboxy-[ThiS protein].

Genes: 349741.23.peg.1519, 349741.23.peg.1518, 349741.23.peg.1928, 349741.23.peg.959, 349741.23.peg.435, 349741.23.peg.1588, 349741.23.peg.2211, 349741.23.peg.713, 349741.23.peg.1408, 349741.23.peg.5, 349741.23.peg.1448, 349741.23.peg.966, 349741.23.peg.53, 349741.23.peg.15, 349741.23.peg.160, 349741.23.peg.942, 349741.23.peg.1101, 349741.23.peg.1102, 349741.23.peg.1098, 349741.23.peg.357, 349741.23.peg.120, 349741.23.peg.1218, 349741.23.peg.1099, 349741.23.peg.355, 349741.23.peg.356, 349741.23.peg.1687, 349741.23.peg.808, 349741.23.peg.2052, 349741.23.peg.87, 349741.23.peg.2370, 349741.23.peg.559, 349741.23.peg.362, 349741.23.peg.350, 349741.23.peg.1960, 349741.23.peg.789, 349741.23.peg.479, 349741.23.peg.505, 349741.23.peg.2371, 349741.23.peg.2110, 349741.23.peg.173, 349741.23.peg.1685, 349741.23.peg.1103, 349741.23.peg.1150, 349741.23.peg.1640, 349741.23.peg.1457, 349741.23.peg.353, 349741.23.peg.1483, 349741.23.peg.1458, 349741.23.peg.1232, 349741.23.peg.1844, 349741.23.peg.1845, 349741.23.peg.316, 349741.23.peg.2517, 349741.23.peg.506, 349741.23.peg.358, 349741.23.peg.1742, 349741.23.peg.349, 349741.23.peg.348, 349741.23.peg.229, 349741.23.peg.2499, 349741.23.peg.352, 349741.23.peg.1097, 349741.23.peg.1100, 349741.23.peg.255, 349741.23.peg.1641, 349741.23.peg.1621, 349741.23.peg.2239, 349741.23.peg.345, 349741.23.peg.2111, 349741.23.peg.1233, 349741.23.peg.645, 349741.23.peg.445, 349741.23.peg.359, 349741.23.peg.351, 349741.23.peg.1953, 349741.23.peg.504, 349741.23.peg.1421, 349741.23.peg.1231, 349741.23.peg.2580, 349741.23.peg.360, 349741.23.peg.240, 349741.23.peg.1823, 349741.23.peg.121, 349741.23.peg.321, 349741.23.peg.1782, 349741.23.peg.560, 349741.23.peg.1940, 349741.23.peg.1929, 349741.23.peg.1482, 349741.23.peg.1781, 349741.23.peg.290, 349741.23.peg.1228, 349741.23.peg.697, 349741.23.peg.1229, 349741.23.peg.1133